Glycerolipid metabolism in Lactiplantibacillus plantarum
Subsystem of Lactobacillus plantarum strain RI-422 (Tjmoutinho/Lactobacillus), a genome-scale metabolic model of Lactiplantibacillus plantarum. It holds 4 reactions and 9 genes.
The model file names no subsystems; reactions are grouped by the subsystem or pathway that their identifiers have in BiGG, VMH, KEGG or MetaCyc, so a group may be only a fragment of its pathway.

1. ATP:glycerol 3-phosphotransferase, EC 2.7.1.30
   ATP + Glycerol <=> ADP + H+ + Glycerol-3-phosphate  (cytosol)
   Genes: 1590_._365_._peg_._1581 or 1590_._365_._peg_._3090

2. Glycerol:NAD+ oxidoreductase, EC 1.1.1.-, 1.1.1.1, 1.1.1.21
   NAD + Glycerol <=> NADH + H+ + D-Glyceraldehyde  (cytosol)
   Genes: 1590_._365_._peg_._1545 or 1590_._365_._peg_._2382 or 1590_._365_._peg_._2906 or 1590_._365_._peg_._611 or 1590_._365_._peg_._870

3. D-Glyceraldehyde:NAD+ oxidoreductase, EC 1.2.1.3
   H2O + NAD + D-Glyceraldehyde => NADH + 2 H+ + Glycerate  (cytosol)
   Genes: 1590_._365_._peg_._808

4. propane-1,3-diol:NAD+ 1-oxidoreductase, EC 1.1.1.202
   NAD + 1,3-Propanediol <=> NADH + H+ + 3-Hydroxypropanal  (cytosol)
   Genes: 1590_._365_._peg_._2905 or 1590_._365_._peg_._2905

Genes: 1590_._365_._peg_._1581, 1590_._365_._peg_._3090, 1590_._365_._peg_._1545, 1590_._365_._peg_._2382, 1590_._365_._peg_._2906, 1590_._365_._peg_._611, 1590_._365_._peg_._870, 1590_._365_._peg_._2905, 1590_._365_._peg_._808